# De Novo Triacylglycerol Biosynthesis TG(10:0/20:0/21:0) (SMP0026775, PW027650)

Organism: Homo sapiens
Category: Metabolite Pathway / Metabolic

## Summary
A triglyceride (TG, triacylglycerol, TAG, or triacylglyceride) is an ester derived from glycerol and three fatty acids. Triglycerides are the main constituents of body fat in humans and other animals, as well as vegetable fat. They are also present in the blood to enable the bidirectional transference of adipose fat and blood glucose from the liver, and are a major component of human skin oils. (Wikipedia) De novo biosynthesis of triglycerides is also known as the phosphatidic acid pathway, and it is mainly associated with the liver and adipose tissue. All membrane-localized enzymes are coloured dark green in the image. First, dihydroxyacetone phosphate (or glycerone phosphate) from glycolysis is used by the cytosolic enzyme glycerol-3-phosphate dehydrogenase [NAD(+)] to synthesize sn-glycerol 3-phosphate. Second, the mitochondrial outer membrane enzyme glycerol-3-phosphate acyltransferase esterifies an acyl-group to the sn-1 position of sn-glycerol 3-phosphate to form 1-acyl-sn-glycerol 3-phosphate (lysophosphatidic acid or LPA). The next three steps are localized to the endoplasmic reticulum membrane. The enzyme 1-acyl-sn-glycerol-3-phosphate acyltransferase converts LPA into phosphatidic acid (1,2-diacyl-sn-glycerol 3-phosphate) by esterifying an acyl-group to the sn-2 position of the glycerol backbone. Next, magnesium-dependent phosphatidate phosphatase catalyzes the conversion of phosphatidic acid into diacylglycerol. Last, the enzyme diacylglycerol O-acyltransferase synthesizes triacylglycerol from diacylglycerol and a fatty acyl-CoA.

## Proteins
Glycerol-3-phosphate acyltransferase 1, mitochondrial (GPAM, Q9HCL2); Glycerol-3-phosphate dehydrogenase [NAD(+)], cytoplasmic (GPD1, P21695); 1-acyl-sn-glycerol-3-phosphate acyltransferase alpha (AGPAT1, Q99943); Diacylglycerol O-acyltransferase 1 (DGAT1, O75907); Phosphatidate phosphatase LPIN1 (LPIN1, Q14693)

## Metabolites
Coenzyme A; DG(10:0/20:0/0:0); Decanoyl-CoA; Dihydroxyacetone phosphate; Eicosanoyl-CoA; Glycerol 3-phosphate; Heneicosanoyl-CoA; Hydrogen Ion; LPA(10:0/0:0); NAD; NADH; PA(10:0/20:0); Phosphate; TG(10:0/20:0/21:0); Water

## Steps
1. NADH + Dihydroxyacetone phosphate + Hydrogen Ion => NAD + Glycerol 3-phosphate; catalysed by Glycerol-3-phosphate dehydrogenase [NAD(+)], cytoplasmic (GPD1)
2. Decanoyl-CoA + Glycerol 3-phosphate => Coenzyme A + LPA(10:0/0:0); catalysed by Glycerol-3-phosphate acyltransferase 1, mitochondrial (GPAM)
3. Eicosanoyl-CoA + LPA(10:0/0:0) => Coenzyme A + PA(10:0/20:0); catalysed by 1-acyl-sn-glycerol-3-phosphate acyltransferase alpha (AGPAT1)
4. Water + PA(10:0/20:0) => DG(10:0/20:0/0:0) + Phosphate; catalysed by Phosphatidate phosphatase LPIN1 (LPIN1)
5. DG(10:0/20:0/0:0) + Heneicosanoyl-CoA => Coenzyme A + TG(10:0/20:0/21:0); catalysed by Diacylglycerol O-acyltransferase 1 (DGAT1)

## Linked pathways
Glycolysis via Dihydroxyacetone phosphate

## References
PMID 18238778, PMID 21873652, PMID 16214399, PMID 8944226, PMID 24549054, PMID 7772607, PMID 14702039, PMID 17974005